One subsystem of Path2Models BMID000000141893, a genome-scale metabolic model of Arthrobacter phenanthrenivorans (strain DSM 18606 / JCM 16027 / LMG 23796 / Sphe3): 2 reactions and 3 genes.
The model assigns no subsystems; reactions are grouped by the KEGG pathway of their KEGG reaction, so a group may be only a fragment of its pathway. Arrows are two-way because the pipeline did not curate directions.

1. chorismate hydroxymutase, EC 5.4.4.2, 5.4.99.6
   chorismate(2-) <=> isochorismate(2-)  (intracellular)
   Genes: Asphe3_29540 or MetaCyc_GJHZ_2946_MONOMER
   KEGG R01717

2. isochorismate pyruvate-lyase (salicylate-forming), EC 4.2.99.21
   pyruvate + salicylate <=> isochorismate(2-)  (intracellular)
   Genes: Asphe3_20520
   KEGG R06602

Genes: Asphe3_29540, MetaCyc_GJHZ_2946_MONOMER, Asphe3_20520

Subsystem: Biosynthesis of siderophore group nonribosomal peptides